output_orthofinder_from_HS (PaulineGHG/aucomana): tetrapyrrole biosynthesis II (from glycine)
Organism: an organism or community that the file does not name
3 reactions and 3 genes.

1. delta-aminolevulinic acid dehydratase (PORPHOBILSYNTH-RXN)
   2 5-aminolevulinate -> 2 H2O + H+ + porphobilinogen  (cytosol)
   Genes: ECIAI1_0368

2. porphobilinogen deaminase (OHMETHYLBILANESYN-RXN)
   4 porphobilinogen + H2O -> preuroporphyrinogen + 4 ammonium  (cytosol)
   Genes: ECIAI1_3991

3. uroporphyrinogen-III synthase (UROGENIIISYN-RXN)
   preuroporphyrinogen -> H2O + uroporphyrinogen-III  (cytosol)
   Genes: ECIAI1_3990

Genes: ECIAI1_3991, ECIAI1_0368, ECIAI1_3990